A KEGG organism pathway
Organism: Corynebacterium deserti (Prokaryotes > Bacteria > Actinomycetota > Corynebacterium) (part 1 of 6)
Projected from a reference pathway through KEGG orthologs, so not all of it need apply to this organism.

[Reaction sequence 1]
1) Acetyl-[acyl-carrier protein] + Malonyl-[acyl-carrier protein] <=> Acetoacetyl-[acp]. Acetyl-[acyl-carrier protein] + Malonyl-[acyl-carrier protein] <=> Acetoacetyl-[acp] + CO2 + Acyl-carrier protein (R04355, EC 2.3.1.-). Catalysed by fatty acid synthase, bacteria type: CDES_04215, CDES_11295.
2) Acetoacetyl-[acp] <=> (3R)-3-Hydroxybutanoyl-[acyl-carrier protein]. (3R)-3-Hydroxybutanoyl-[acyl-carrier protein] + NADP+ <=> Acetoacetyl-[acp] + NADPH + H+ (R04533, EC 1.1.1.100, 2.3.1.-). Catalysed by 3-oxoacyl-[acyl-carrier protein] reductase: fabG1 (CDES_03670), CDES_12865, fabG2 (CDES_13940); fatty acid synthase, bacteria type: CDES_04215, CDES_11295.
3) (3R)-3-Hydroxybutanoyl-[acyl-carrier protein] <=> But-2-enoyl-[acyl-carrier protein]. (3R)-3-Hydroxybutanoyl-[acyl-carrier protein] <=> But-2-enoyl-[acyl-carrier protein] + H2O (R04428, EC 2.3.1.-). Catalysed by fatty acid synthase, bacteria type: CDES_04215, CDES_11295.
4) But-2-enoyl-[acyl-carrier protein] <=> Butyryl-[acp]. Butyryl-[acp] + NAD+ <=> But-2-enoyl-[acyl-carrier protein] + NADH + H+ (R04429, EC 2.3.1.-). Catalysed by fatty acid synthase, bacteria type: CDES_04215, CDES_11295.
5) Butyryl-[acp] + Malonyl-[acyl-carrier protein] <=> 3-Oxohexanoyl-[acp]. Butyryl-[acp] + Malonyl-[acyl-carrier protein] <=> 3-Oxohexanoyl-[acp] + CO2 + Acyl-carrier protein (R04952, EC 2.3.1.-). Catalysed by fatty acid synthase, bacteria type: CDES_04215, CDES_11295.
6) 3-Oxohexanoyl-[acp] <=> (3R)-3-Hydroxyhexanoyl-[acyl-carrier protein]. (3R)-3-Hydroxyhexanoyl-[acyl-carrier protein] + NADP+ <=> 3-Oxohexanoyl-[acp] + NADPH + H+ (R04953, EC 1.1.1.100, 2.3.1.-). Catalysed by 3-oxoacyl-[acyl-carrier protein] reductase: fabG1, CDES_12865, fabG2; fatty acid synthase, bacteria type: CDES_04215, CDES_11295.
7) (3R)-3-Hydroxyhexanoyl-[acyl-carrier protein] <=> trans-Hex-2-enoyl-[acp]. (3R)-3-Hydroxyhexanoyl-[acyl-carrier protein] <=> trans-Hex-2-enoyl-[acp] + H2O (R04954, EC 2.3.1.-). Catalysed by fatty acid synthase, bacteria type: CDES_04215, CDES_11295.
8) trans-Hex-2-enoyl-[acp] <=> Hexanoyl-[acp]. Hexanoyl-[acp] + NAD+ <=> trans-Hex-2-enoyl-[acp] + NADH + H+ (R04955, EC 2.3.1.-). Catalysed by fatty acid synthase, bacteria type: CDES_04215, CDES_11295.
9) Hexanoyl-[acp] + Malonyl-[acyl-carrier protein] <=> 3-Oxooctanoyl-[acp]. Hexanoyl-[acp] + Malonyl-[acyl-carrier protein] <=> 3-Oxooctanoyl-[acp] + CO2 + Acyl-carrier protein (R04957, EC 2.3.1.-). Catalysed by fatty acid synthase, bacteria type: CDES_04215, CDES_11295.
10) 3-Oxooctanoyl-[acp] <=> (3R)-3-Hydroxyoctanoyl-[acyl-carrier protein]. (3R)-3-Hydroxyoctanoyl-[acyl-carrier protein] + NADP+ <=> 3-Oxooctanoyl-[acp] + NADPH + H+ (R04536, EC 1.1.1.100, 2.3.1.-). Catalysed by 3-oxoacyl-[acyl-carrier protein] reductase: fabG1, CDES_12865, fabG2; fatty acid synthase, bacteria type: CDES_04215, CDES_11295.
11) (3R)-3-Hydroxyoctanoyl-[acyl-carrier protein] <=> trans-Oct-2-enoyl-[acp]. (3R)-3-Hydroxyoctanoyl-[acyl-carrier protein] <=> trans-Oct-2-enoyl-[acp] + H2O (R04537, EC 2.3.1.-). Catalysed by fatty acid synthase, bacteria type: CDES_04215, CDES_11295.
12) trans-Oct-2-enoyl-[acp] <=> Octanoyl-[acp]. Octanoyl-[acp] + NAD+ <=> trans-Oct-2-enoyl-[acp] + NADH + H+ (R04958, EC 2.3.1.-). Catalysed by fatty acid synthase, bacteria type: CDES_04215, CDES_11295.
13) Octanoyl-[acp] + Malonyl-[acyl-carrier protein] <=> 3-Oxodecanoyl-[acp]. Octanoyl-[acp] + Malonyl-[acyl-carrier protein] <=> 3-Oxodecanoyl-[acp] + CO2 + Acyl-carrier protein (R04960, EC 2.3.1.-). Catalysed by fatty acid synthase, bacteria type: CDES_04215, CDES_11295.
14) 3-Oxodecanoyl-[acp] <=> (3R)-3-Hydroxydecanoyl-[acyl-carrier protein]. (3R)-3-Hydroxydecanoyl-[acyl-carrier protein] + NADP+ <=> 3-Oxodecanoyl-[acp] + NADPH (R04534, EC 1.1.1.100, 2.3.1.-). Catalysed by 3-oxoacyl-[acyl-carrier protein] reductase: fabG1, CDES_12865, fabG2; fatty acid synthase, bacteria type: CDES_04215, CDES_11295.
15) (3R)-3-Hydroxydecanoyl-[acyl-carrier protein] <=> trans-Dec-2-enoyl-[acp]. (3R)-3-Hydroxydecanoyl-[acyl-carrier protein] <=> trans-Dec-2-enoyl-[acp] + H2O (R04535, EC 2.3.1.-). Catalysed by fatty acid synthase, bacteria type: CDES_04215, CDES_11295.
16) trans-Dec-2-enoyl-[acp] <=> Decanoyl-[acp]. Decanoyl-[acp] + NAD+ <=> trans-Dec-2-enoyl-[acp] + NADH + H+ (R04961, EC 2.3.1.-). Catalysed by fatty acid synthase, bacteria type: CDES_04215, CDES_11295.
17) Decanoyl-[acp] + Malonyl-[acyl-carrier protein] <=> 3-Oxododecanoyl-[acp]. Decanoyl-[acp] + Malonyl-[acyl-carrier protein] <=> 3-Oxododecanoyl-[acp] + CO2 + Acyl-carrier protein (R04963, EC 2.3.1.-). Catalysed by fatty acid synthase, bacteria type: CDES_04215, CDES_11295.
18) 3-Oxododecanoyl-[acp] <=> (3R)-3-Hydroxydodecanoyl-[acyl-carrier protein]. (3R)-3-Hydroxydodecanoyl-[acyl-carrier protein] + NADP+ <=> 3-Oxododecanoyl-[acp] + NADPH + H+ (R04964, EC 1.1.1.100, 2.3.1.-). Catalysed by 3-oxoacyl-[acyl-carrier protein] reductase: fabG1, CDES_12865, fabG2; fatty acid synthase, bacteria type: CDES_04215, CDES_11295.
19) (3R)-3-Hydroxydodecanoyl-[acyl-carrier protein] <=> trans-Dodec-2-enoyl-[acp]. (3R)-3-Hydroxydodecanoyl-[acyl-carrier protein] <=> trans-Dodec-2-enoyl-[acp] + H2O (R04965, EC 2.3.1.-). Catalysed by fatty acid synthase, bacteria type: CDES_04215, CDES_11295.
20) trans-Dodec-2-enoyl-[acp] <=> Dodecanoyl-[acyl-carrier protein]. Dodecanoyl-[acyl-carrier protein] + NAD+ <=> trans-Dodec-2-enoyl-[acp] + NADH + H+ (R04724, EC 2.3.1.-). Catalysed by fatty acid synthase, bacteria type: CDES_04215, CDES_11295.
21) Dodecanoyl-[acyl-carrier protein] + Malonyl-[acyl-carrier protein] <=> 3-Oxotetradecanoyl-[acp]. Dodecanoyl-[acyl-carrier protein] + Malonyl-[acyl-carrier protein] <=> 3-Oxotetradecanoyl-[acp] + CO2 + Acyl-carrier protein (R04726, EC 2.3.1.-). Catalysed by fatty acid synthase, bacteria type: CDES_04215, CDES_11295.
22) 3-Oxotetradecanoyl-[acp] <=> (3R)-3-Hydroxytetradecanoyl-[acyl-carrier protein]. (3R)-3-Hydroxytetradecanoyl-[acyl-carrier protein] + NADP+ <=> 3-Oxotetradecanoyl-[acp] + NADPH + H+ (R04566, EC 1.1.1.100, 2.3.1.-). Catalysed by 3-oxoacyl-[acyl-carrier protein] reductase: fabG1, CDES_12865, fabG2; fatty acid synthase, bacteria type: CDES_04215, CDES_11295.
23) (3R)-3-Hydroxytetradecanoyl-[acyl-carrier protein] <=> trans-Tetradec-2-enoyl-[acp]. (3R)-3-Hydroxytetradecanoyl-[acyl-carrier protein] <=> trans-Tetradec-2-enoyl-[acp] + H2O (R04568, EC 2.3.1.-). Catalysed by fatty acid synthase, bacteria type: CDES_04215, CDES_11295.
24) trans-Tetradec-2-enoyl-[acp] <=> Tetradecanoyl-[acp]. Tetradecanoyl-[acp] + NAD+ <=> trans-Tetradec-2-enoyl-[acp] + NADH + H+ (R04966, EC 2.3.1.-). Catalysed by fatty acid synthase, bacteria type: CDES_04215, CDES_11295.
25) Tetradecanoyl-[acp] + Malonyl-[acyl-carrier protein] <=> 3-Oxohexadecanoyl-[acp]. Tetradecanoyl-[acp] + Malonyl-[acyl-carrier protein] <=> 3-Oxohexadecanoyl-[acp] + CO2 + Acyl-carrier protein (R04968, EC 2.3.1.-). Catalysed by fatty acid synthase, bacteria type: CDES_04215, CDES_11295.
26) 3-Oxohexadecanoyl-[acp] <=> (3R)-3-Hydroxypalmitoyl-[acyl-carrier protein]. (3R)-3-Hydroxypalmitoyl-[acyl-carrier protein] + NADP+ <=> 3-Oxohexadecanoyl-[acp] + NADPH + H+ (R04543, EC 1.1.1.100, 2.3.1.-). Catalysed by 3-oxoacyl-[acyl-carrier protein] reductase: fabG1, CDES_12865, fabG2; fatty acid synthase, bacteria type: CDES_04215, CDES_11295.
27) (3R)-3-Hydroxypalmitoyl-[acyl-carrier protein] <=> trans-Hexadec-2-enoyl-[acp]. (3R)-3-Hydroxypalmitoyl-[acyl-carrier protein] <=> trans-Hexadec-2-enoyl-[acp] + H2O (R04544, EC 2.3.1.-). Catalysed by fatty acid synthase, bacteria type: CDES_04215, CDES_11295.
28) trans-Hexadec-2-enoyl-[acp] <=> Hexadecanoyl-[acp]. Hexadecanoyl-[acp] + NAD+ <=> trans-Hexadec-2-enoyl-[acp] + NADH + H+ (R04969, EC 2.3.1.-). Catalysed by fatty acid synthase, bacteria type: CDES_04215, CDES_11295.

[Reaction sequence 2]
1) Acetyl-CoA + Oxaloacetate <=> Citrate. Citrate + CoA <=> Acetyl-CoA + H2O + Oxaloacetate (R00351, EC 2.3.3.1, 2.3.3.5). Catalysed by citrate synthase: gltA (CDES_04175); 2-methylcitrate synthase: prpC1 (CDES_03535).
2) Citrate <=> Isocitrate. Citrate <=> cis-Aconitate + H2O (R01325, EC 4.2.1.3). Catalysed by aconitate hydratase: acn (CDES_07405). Then: Isocitrate <=> cis-Aconitate + H2O (R01900, EC 4.2.1.3). Catalysed by aconitate hydratase: acn. Alternatively: Citrate <=> Isocitrate (R01324, EC 4.2.1.3). Catalysed by aconitate hydratase: acn.
3) Isocitrate <=> 2-Oxoglutarate. Isocitrate + NADP+ <=> Oxalosuccinate + NADPH + H+ (R01899, EC 1.1.1.42). Catalysed by isocitrate dehydrogenase: icd (CDES_03395). Then: Oxalosuccinate <=> 2-Oxoglutarate + CO2 (R00268, EC 1.1.1.42). Catalysed by isocitrate dehydrogenase: icd. Alternatively: Isocitrate + NADP+ <=> 2-Oxoglutarate + CO2 + NADPH + H+ (R00267, EC 1.1.1.42). Catalysed by isocitrate dehydrogenase: icd.
4) 2-Oxoglutarate + Enzyme N6-(lipoyl)lysine => [Dihydrolipoyllysine-residue succinyltransferase] S-succinyldihydrolipoyllysine. 2-Oxoglutarate + Thiamin diphosphate <=> 3-Carboxy-1-hydroxypropyl-ThPP + CO2 (R00621, EC 1.2.4.2). Catalysed by multifunctional 2-oxoglutarate metabolism enzyme: odhA (CDES_05460). Then: 3-Carboxy-1-hydroxypropyl-ThPP + Enzyme N6-(lipoyl)lysine <=> [Dihydrolipoyllysine-residue succinyltransferase] S-succinyldihydrolipoyllysine + Thiamin diphosphate (R03316, EC 1.2.4.2). Catalysed by multifunctional 2-oxoglutarate metabolism enzyme: odhA. Alternatively: 2-Oxoglutarate + Enzyme N6-(lipoyl)lysine <=> [Dihydrolipoyllysine-residue succinyltransferase] S-succinyldihydrolipoyllysine + CO2 (R01700, EC 1.2.4.2). Catalysed by multifunctional 2-oxoglutarate metabolism enzyme: odhA.
5) [Dihydrolipoyllysine-residue succinyltransferase] S-succinyldihydrolipoyllysine => Succinyl-CoA + Enzyme N6-(dihydrolipoyl)lysine. Succinyl-CoA + Enzyme N6-(dihydrolipoyl)lysine <=> CoA + [Dihydrolipoyllysine-residue succinyltransferase] S-succinyldihydrolipoyllysine (R02570, EC 2.3.1.61). Catalysed by multifunctional 2-oxoglutarate metabolism enzyme: odhA.
6) Enzyme N6-(dihydrolipoyl)lysine <=> Enzyme N6-(lipoyl)lysine. Enzyme N6-(dihydrolipoyl)lysine + NAD+ <=> Enzyme N6-(lipoyl)lysine + NADH + H+ (R07618, EC 1.8.1.4). Catalysed by dihydrolipoyl dehydrogenase: lpd (CDES_02040).
7) Succinyl-CoA <=> Succinate. ATP + Succinate + CoA <=> ADP + Orthophosphate + Succinyl-CoA (R00405, EC 6.2.1.5). Catalysed by succinyl-CoA synthetase alpha subunit: sucD (CDES_11615); succinyl-CoA synthetase beta subunit: sucC (CDES_11620). Alternatively: Succinyl-CoA + Acetate <=> Acetyl-CoA + Succinate (R10343, EC 2.8.3.18). Catalysed by succinyl-CoA:acetate CoA-transferase: cat1 (CDES_11675).
8) Succinate <=> Fumarate. Quinone + Succinate <=> Hydroquinone + Fumarate (R02164, EC 1.3.5.1). Catalysed by succinate dehydrogenase flavoprotein subunit: sdhA (CDES_02070); succinate dehydrogenase iron-sulfur subunit: CDES_02075; succinate dehydrogenase cytochrome b subunit: CDES_02065.
9) Fumarate <=> (S)-Malate. (S)-Malate <=> Fumarate + H2O (R01082, EC 4.2.1.2). Catalysed by fumarate hydratase, class II: fumC (CDES_04915).
10) (S)-Malate <=> Oxaloacetate. (S)-Malate + NAD+ <=> Oxaloacetate + NADH + H+ (R00342, EC 1.1.1.37). Catalysed by malate dehydrogenase: mdh (CDES_10830). Alternatively: (S)-Malate + Quinone <=> Oxaloacetate + Hydroquinone (R00361, EC 1.1.5.4). Catalysed by malate dehydrogenase (quinone): mqo (CDES_08975).

[Reaction sequence 3 (genes listed for only part of it)]
1) GTP <=> Formamidopyrimidine nucleoside triphosphate. GTP + H2O <=> Formamidopyrimidine nucleoside triphosphate (R00428, EC 3.5.4.16). Catalysed by GTP cyclohydrolase IA: folE (CDES_12195).
2) Formamidopyrimidine nucleoside triphosphate <=> 2,5-Diaminopyrimidine nucleoside triphosphate. Formamidopyrimidine nucleoside triphosphate + H2O <=> 2,5-Diaminopyrimidine nucleoside triphosphate + Formate (R05046, EC 3.5.4.16). Catalysed by GTP cyclohydrolase IA: folE.
3) 2,5-Diaminopyrimidine nucleoside triphosphate <=> 2,5-Diamino-6-(5'-triphosphoryl-3',4'-trihydroxy-2'-oxopentyl)-amino-4-oxopyrimidine (R05048, EC 3.5.4.16). Catalysed by GTP cyclohydrolase IA: folE.
4) 2,5-Diamino-6-(5'-triphosphoryl-3',4'-trihydroxy-2'-oxopentyl)-amino-4-oxopyrimidine <=> 7,8-Dihydroneopterin 3'-triphosphate. 7,8-Dihydroneopterin 3'-triphosphate + H2O <=> 2,5-Diamino-6-(5'-triphosphoryl-3',4'-trihydroxy-2'-oxopentyl)-amino-4-oxopyrimidine (R04639, EC 3.5.4.16). Catalysed by GTP cyclohydrolase IA: folE.
5) 7,8-Dihydroneopterin 3'-triphosphate <=> Dihydroneopterin phosphate. Reaction R04638. No gene is listed for this step.
6) Dihydroneopterin phosphate <=> 7,8-Dihydroneopterin. Reaction R04621. No gene is listed for this step.
* Alternative to steps 5-6: 7,8-Dihydroneopterin 3'-triphosphate <=> 7,8-Dihydroneopterin. 7,8-Dihydroneopterin 3'-triphosphate + 3 H2O <=> 7,8-Dihydroneopterin + 3 Orthophosphate (R04620, EC 3.1.3.1). Catalysed by alkaline phosphatase: CDES_11175; alkaline phosphatase D: CDES_10235.
7) 7,8-Dihydroneopterin <=> 6-(Hydroxymethyl)-7,8-dihydropterin. 7,8-Dihydroneopterin <=> Glycolaldehyde + 6-(Hydroxymethyl)-7,8-dihydropterin (R03504, EC 4.1.2.25). Catalysed by 7,8-dihydroneopterin aldolase/epimerase/oxygenase: CDES_12185.
8) 6-(Hydroxymethyl)-7,8-dihydropterin <=> 6-Hydroxymethyl-7,8-dihydropterin diphosphate. ATP + 6-(Hydroxymethyl)-7,8-dihydropterin <=> AMP + 6-Hydroxymethyl-7,8-dihydropterin diphosphate (R03503, EC 2.7.6.3). Catalysed by 2-amino-4-hydroxy-6-hydroxymethyldihydropteridine diphosphokinase: CDES_12180.
9) From the product of step 7: 6-(Hydroxymethyl)-7,8-dihydropterin <=> Dihydropteroate. 6-(Hydroxymethyl)-7,8-dihydropterin + 4-Aminobenzoate <=> Dihydropteroate + H2O (R03066, EC 2.5.1.15). Catalysed by dihydropteroate synthase: folP2 (CDES_05375), folP1 (CDES_12190).
10) From the product of step 8: 6-Hydroxymethyl-7,8-dihydropterin diphosphate <=> Dihydropteroate. 6-Hydroxymethyl-7,8-dihydropterin diphosphate + 4-Aminobenzoate <=> Diphosphate + Dihydropteroate (R03067, EC 2.5.1.15). Catalysed by dihydropteroate synthase: folP2, folP1.
11) Dihydropteroate <=> Dihydrofolate. ATP + Dihydropteroate + L-Glutamate <=> ADP + Orthophosphate + Dihydrofolate (R02237, EC 6.3.2.12, 6.3.2.17). Catalysed by dihydrofolate synthase / folylpolyglutamate synthase: CDES_10805.
12) Dihydrofolate <=> Tetrahydrofolate. Tetrahydrofolate + NAD+ <=> Dihydrofolate + NADH + H+ (R00936, EC 1.5.1.3). Catalysed by dihydrofolate reductase: CDES_04250. Alternatively: Tetrahydrofolate + NADP+ <=> Dihydrofolate + NADPH + H+ (R00939, EC 1.5.1.3). Catalysed by dihydrofolate reductase: CDES_04250.

[Reaction sequence 4]
1) 5-Phospho-alpha-D-ribose 1-diphosphate + L-Glutamine <=> 5-Phosphoribosylamine. 5-Phosphoribosylamine + Diphosphate + L-Glutamate <=> L-Glutamine + 5-Phospho-alpha-D-ribose 1-diphosphate + H2O (R01072, EC 2.4.2.14). Catalysed by amidophosphoribosyltransferase: purF (CDES_11755).
2) 5-Phosphoribosylamine <=> 5'-Phosphoribosylglycinamide. ATP + 5-Phosphoribosylamine + Glycine <=> ADP + Orthophosphate + 5'-Phosphoribosylglycinamide (R04144, EC 6.3.4.13). Catalysed by phosphoribosylamine---glycine ligase: purD (CDES_11835).
3) 5'-Phosphoribosylglycinamide <=> 5'-Phosphoribosyl-N-formylglycinamide. 10-Formyltetrahydrofolate + 5'-Phosphoribosylglycinamide <=> Tetrahydrofolate + 5'-Phosphoribosyl-N-formylglycinamide (R04325, EC 2.1.2.2). Catalysed by phosphoribosylglycinamide formyltransferase 1: purN (CDES_04325). Alternatively: Formate + ATP + 5'-Phosphoribosylglycinamide <=> ADP + Orthophosphate + 5'-Phosphoribosyl-N-formylglycinamide (R06974, EC 6.3.1.21). Catalysed by phosphoribosylglycinamide formyltransferase 2: purT (CDES_12425).
4) 5'-Phosphoribosyl-N-formylglycinamide <=> 2-(Formamido)-N1-(5'-phosphoribosyl)acetamidine. ATP + 5'-Phosphoribosyl-N-formylglycinamide + L-Glutamine + H2O <=> ADP + Orthophosphate + 2-(Formamido)-N1-(5'-phosphoribosyl)acetamidine + L-Glutamate (R04463, EC 6.3.5.3). Catalysed by phosphoribosylformylglycinamidine synthase subunit PurS: CDES_11785; phosphoribosylformylglycinamidine synthase subunit PurQ / glutaminase: purQ (CDES_11780); phosphoribosylformylglycinamidine synthase subunit PurL: purL (CDES_11775).
5) 2-(Formamido)-N1-(5'-phosphoribosyl)acetamidine <=> Aminoimidazole ribotide. ATP + 2-(Formamido)-N1-(5'-phosphoribosyl)acetamidine <=> ADP + Orthophosphate + Aminoimidazole ribotide (R04208, EC 6.3.3.1). Catalysed by phosphoribosylformylglycinamidine cyclo-ligase: purM (CDES_11750).
6) Aminoimidazole ribotide <=> 5-Carboxyamino-1-(5-phospho-D-ribosyl)imidazole. ATP + Aminoimidazole ribotide + HCO3- <=> ADP + Orthophosphate + 5-Carboxyamino-1-(5-phospho-D-ribosyl)imidazole (R07404, EC 6.3.4.18). Catalysed by 5-(carboxyamino)imidazole ribonucleotide synthase: purK (CDES_03605).
7) 5-Carboxyamino-1-(5-phospho-D-ribosyl)imidazole <=> 1-(5-Phospho-D-ribosyl)-5-amino-4-imidazolecarboxylate (R07405, EC 5.4.99.18). Catalysed by 5-(carboxyamino)imidazole ribonucleotide mutase: purE (CDES_03650).
8) 1-(5-Phospho-D-ribosyl)-5-amino-4-imidazolecarboxylate <=> 1-(5'-Phosphoribosyl)-5-amino-4-(N-succinocarboxamide)-imidazole. ATP + 1-(5-Phospho-D-ribosyl)-5-amino-4-imidazolecarboxylate + L-Aspartate <=> ADP + Orthophosphate + 1-(5'-Phosphoribosyl)-5-amino-4-(N-succinocarboxamide)-imidazole (R04591, EC 6.3.2.6). Catalysed by phosphoribosylaminoimidazole-succinocarboxamide synthase: purC (CDES_11815).
9) 1-(5'-Phosphoribosyl)-5-amino-4-(N-succinocarboxamide)-imidazole <=> 1-(5'-Phosphoribosyl)-5-amino-4-imidazolecarboxamide. 1-(5'-Phosphoribosyl)-5-amino-4-(N-succinocarboxamide)-imidazole <=> Fumarate + 1-(5'-Phosphoribosyl)-5-amino-4-imidazolecarboxamide (R04559, EC 4.3.2.2). Catalysed by adenylosuccinate lyase: CDES_11825.
10) 1-(5'-Phosphoribosyl)-5-amino-4-imidazolecarboxamide <=> 1-(5'-Phosphoribosyl)-5-formamido-4-imidazolecarboxamide. 10-Formyltetrahydrofolate + 1-(5'-Phosphoribosyl)-5-amino-4-imidazolecarboxamide <=> Tetrahydrofolate + 1-(5'-Phosphoribosyl)-5-formamido-4-imidazolecarboxamide (R04560, EC 2.1.2.3). Catalysed by phosphoribosylaminoimidazolecarboxamide formyltransferase / IMP cyclohydrolase: purH (CDES_04330).
11) 1-(5'-Phosphoribosyl)-5-formamido-4-imidazolecarboxamide <=> IMP. IMP + H2O <=> 1-(5'-Phosphoribosyl)-5-formamido-4-imidazolecarboxamide (R01127, EC 3.5.4.10). Catalysed by phosphoribosylaminoimidazolecarboxamide formyltransferase / IMP cyclohydrolase: purH.

[Reaction sequence 5]
1) beta-D-Glucose 6-phosphate <=> D-Glucono-1,5-lactone 6-phosphate. beta-D-Glucose 6-phosphate + NADP+ <=> D-Glucono-1,5-lactone 6-phosphate + NADPH + H+ (R02736, EC 1.1.1.363, 1.1.1.49). Catalysed by glucose-6-phosphate 1-dehydrogenase: zwf (CDES_07880). Alternatively: beta-D-Glucose 6-phosphate + NAD+ <=> D-Glucono-1,5-lactone 6-phosphate + NADH + H+ (R10907, EC 1.1.1.363). Catalysed by glucose-6-phosphate 1-dehydrogenase: zwf.
2) D-Glucono-1,5-lactone 6-phosphate <=> 6-Phospho-D-gluconate. D-Glucono-1,5-lactone 6-phosphate + H2O <=> 6-Phospho-D-gluconate (R02035, EC 3.1.1.31). Catalysed by 6-phosphogluconolactonase: CDES_07890; 6-phosphogluconolactonase: CDES_13925.
3) 6-Phospho-D-gluconate <=> D-Ribulose 5-phosphate. 6-Phospho-D-gluconate + NADP+ <=> D-Ribulose 5-phosphate + CO2 + NADPH + H+ (R01528, EC 1.1.1.44). Catalysed by 6-phosphogluconate dehydrogenase: CDES_07030. Alternatively: 6-Phospho-D-gluconate + NAD+ <=> D-Ribulose 5-phosphate + CO2 + NADH + H+ (R10221, EC 1.1.1.343). Catalysed by 6-phosphogluconate dehydrogenase: CDES_07030.
4) D-Ribulose 5-phosphate <=> D-Xylulose 5-phosphate (R01529, EC 5.1.3.1). Catalysed by ribulose-phosphate 3-epimerase: rpe (CDES_07980).
5) From the product of step 3: D-Ribulose 5-phosphate <=> D-Ribose 5-phosphate. D-Ribose 5-phosphate <=> D-Ribulose 5-phosphate (R01056, EC 5.3.1.6). Catalysed by ribose 5-phosphate isomerase B: rpiB (CDES_11010).
6) D-Ribose 5-phosphate + D-Xylulose 5-phosphate <=> Sedoheptulose 7-phosphate + D-Glyceraldehyde 3-phosphate. Sedoheptulose 7-phosphate + D-Glyceraldehyde 3-phosphate <=> D-Ribose 5-phosphate + D-Xylulose 5-phosphate (R01641, EC 2.2.1.1). Catalysed by transketolase: tkt (CDES_07870), CDES_13535, CDES_13540.
7) Sedoheptulose 7-phosphate + D-Glyceraldehyde 3-phosphate <=> D-Erythrose 4-phosphate + D-Fructose 6-phosphate (R08575, EC 2.2.1.2). Catalysed by transaldolase: tal (CDES_07875).
8) D-Erythrose 4-phosphate + D-Xylulose 5-phosphate <=> D-Fructose 6-phosphate + D-Glyceraldehyde 3-phosphate. D-Fructose 6-phosphate + D-Glyceraldehyde 3-phosphate <=> D-Erythrose 4-phosphate + D-Xylulose 5-phosphate (R01067, EC 2.2.1.1). Catalysed by transketolase: tkt, CDES_13535, CDES_13540.
9) D-Fructose 6-phosphate <=> alpha-D-Glucose 6-phosphate. alpha-D-Glucose 6-phosphate <=> D-Fructose 6-phosphate (R13199, EC 5.3.1.9). Catalysed by glucose-6-phosphate isomerase: pgi (CDES_04290).
10) alpha-D-Glucose 6-phosphate <=> beta-D-Glucose 6-phosphate (R02739, EC 5.1.3.15, 5.3.1.9). Catalysed by glucose-6-phosphate 1-epimerase: CDES_10580; glucose-6-phosphate isomerase: pgi.

[Reaction sequence 6]
1) Pyruvate <=> (S)-2-Acetolactate. (S)-2-Acetolactate + CO2 <=> 2 Pyruvate (R00226, EC 2.2.1.6). Catalysed by acetolactate synthase I/II/III large subunit: ilvB (CDES_06165); acetolactate synthase I/III small subunit: ilvH (CDES_06170).
2) (S)-2-Acetolactate <=> 3-Hydroxy-3-methyl-2-oxobutanoic acid (R05071, EC 1.1.1.86). Catalysed by ketol-acid reductoisomerase: ilvC (CDES_06175).
3) 3-Hydroxy-3-methyl-2-oxobutanoic acid => (R)-2,3-Dihydroxy-3-methylbutanoate. (R)-2,3-Dihydroxy-3-methylbutanoate + NADP+ <=> 3-Hydroxy-3-methyl-2-oxobutanoic acid + NADPH + H+ (R04440, EC 1.1.1.86). Catalysed by ketol-acid reductoisomerase: ilvC.
* Alternative to steps 2-3: (S)-2-Acetolactate => (R)-2,3-Dihydroxy-3-methylbutanoate. (R)-2,3-Dihydroxy-3-methylbutanoate + NADP+ <=> (S)-2-Acetolactate + NADPH + H+ (R04439, EC 1.1.1.86). Catalysed by ketol-acid reductoisomerase: ilvC.
4) (R)-2,3-Dihydroxy-3-methylbutanoate <=> 3-Methyl-2-oxobutanoic acid. (R)-2,3-Dihydroxy-3-methylbutanoate <=> 3-Methyl-2-oxobutanoic acid + H2O (R04441, EC 4.2.1.9). Catalysed by dihydroxy-acid dehydratase: ilvD (CDES_06150).
5) 3-Methyl-2-oxobutanoic acid <=> L-Valine. L-Valine + 2-Oxoglutarate <=> 3-Methyl-2-oxobutanoic acid + L-Glutamate (R01214, EC 2.6.1.42). Catalysed by branched-chain amino acid aminotransferase: ilvE (CDES_09990).
6) New starting compound: 2-Oxobutanoate <=> (S)-2-Aceto-2-hydroxybutanoate. Pyruvate + 2-Oxobutanoate <=> (S)-2-Aceto-2-hydroxybutanoate + CO2 (R08648, EC 2.2.1.6). Catalysed by acetolactate synthase I/II/III large subunit: ilvB; acetolactate synthase I/III small subunit: ilvH.
7) (S)-2-Aceto-2-hydroxybutanoate <=> (R)-3-Hydroxy-3-methyl-2-oxopentanoate (R05069, EC 1.1.1.86). Catalysed by ketol-acid reductoisomerase: ilvC.
8) (R)-3-Hydroxy-3-methyl-2-oxopentanoate => (R)-2,3-Dihydroxy-3-methylpentanoate. (R)-2,3-Dihydroxy-3-methylpentanoate + NADP+ <=> (R)-3-Hydroxy-3-methyl-2-oxopentanoate + NADPH + H+ (R05068, EC 1.1.1.86). Catalysed by ketol-acid reductoisomerase: ilvC.
9) (R)-2,3-Dihydroxy-3-methylpentanoate <=> (S)-3-Methyl-2-oxopentanoic acid. (R)-2,3-Dihydroxy-3-methylpentanoate <=> (S)-3-Methyl-2-oxopentanoic acid + H2O (R05070, EC 4.2.1.9). Catalysed by dihydroxy-acid dehydratase: ilvD.
10) (S)-3-Methyl-2-oxopentanoic acid <=> L-Isoleucine. L-Isoleucine + 2-Oxoglutarate <=> (S)-3-Methyl-2-oxopentanoic acid + L-Glutamate (R02199, EC 2.6.1.42). Catalysed by branched-chain amino acid aminotransferase: ilvE.

[Reaction sequence 7]
1) alpha-D-Glucose <=> alpha-D-Glucose 6-phosphate. ATP + alpha-D-Glucose <=> ADP + alpha-D-Glucose 6-phosphate (R01786, EC 2.7.1.2). Catalysed by glucokinase: CDES_09910, CDES_12020. Alternatively: Polyphosphate + alpha-D-Glucose <=> Polyphosphate + alpha-D-Glucose 6-phosphate (R02189, EC 2.7.1.63). Catalysed by polyphosphate glucokinase: ppgK (CDES_08530).
2) alpha-D-Glucose 6-phosphate <=> D-Fructose 6-phosphate. Reaction R13199 (pgi), as in step 9 of reaction sequence 5.
3) D-Fructose 6-phosphate <=> D-Fructose 1,6-bisphosphate. ATP + D-Fructose 6-phosphate <=> ADP + D-Fructose 1,6-bisphosphate (R00756, EC 2.7.1.11). Catalysed by ATP-dependent phosphofructokinase / diphosphate-dependent phosphofructokinase: pfkA (CDES_06060).
4) D-Fructose 1,6-bisphosphate <=> Glycerone phosphate + D-Glyceraldehyde 3-phosphate (R01068, EC 4.1.2.13). Catalysed by fructose-bisphosphate aldolase, class II: fba (CDES_12445).
5) Glycerone phosphate <=> D-Glyceraldehyde 3-phosphate. D-Glyceraldehyde 3-phosphate <=> Glycerone phosphate (R01015, EC 5.3.1.1). Catalysed by triosephosphate isomerase (TIM): tpiA (CDES_07920).
6) D-Glyceraldehyde 3-phosphate <=> 3-Phospho-D-glyceroyl phosphate. D-Glyceraldehyde 3-phosphate + Orthophosphate + NAD+ <=> 3-Phospho-D-glyceroyl phosphate + NADH + H+ (R01061, EC 1.2.1.12). Catalysed by glyceraldehyde 3-phosphate dehydrogenase (phosphorylating): CDES_04635, gap (CDES_07930).
7) 3-Phospho-D-glyceroyl phosphate <=> 3-Phospho-D-glycerate. ATP + 3-Phospho-D-glycerate <=> ADP + 3-Phospho-D-glyceroyl phosphate (R01512, EC 2.7.2.3). Catalysed by phosphoglycerate kinase: pgk (CDES_07925).
8) 3-Phospho-D-glycerate <=> 2-Phospho-D-glycerate. 2-Phospho-D-glycerate <=> 3-Phospho-D-glycerate (R01518, EC 5.4.2.11). Catalysed by 2,3-bisphosphoglycerate-dependent phosphoglycerate mutase: gpmA (CDES_02220).
9) 2-Phospho-D-glycerate <=> Phosphoenolpyruvate. 2-Phospho-D-glycerate <=> Phosphoenolpyruvate + H2O (R00658, EC 4.2.1.11). Catalysed by enolase 1/2/3: eno (CDES_04775).
10) Phosphoenolpyruvate <=> Pyruvate. ATP + Pyruvate <=> ADP + Phosphoenolpyruvate (R00200, EC 2.7.1.40). Catalysed by pyruvate kinase: pyk (CDES_09400), CDES_13165.

[Reaction sequence 8]
1) 5-Phospho-alpha-D-ribose 1-diphosphate <=> 1-(5-Phospho-D-ribosyl)-ATP. 1-(5-Phospho-D-ribosyl)-ATP + Diphosphate <=> ATP + 5-Phospho-alpha-D-ribose 1-diphosphate (R01071, EC 2.4.2.17). Catalysed by ATP phosphoribosyltransferase: hisG (CDES_07270).
2) 1-(5-Phospho-D-ribosyl)-ATP <=> Phosphoribosyl-AMP. 1-(5-Phospho-D-ribosyl)-ATP + H2O <=> Phosphoribosyl-AMP + Diphosphate (R04035, EC 3.6.1.31). Catalysed by phosphoribosyl-ATP pyrophosphohydrolase: hisE (CDES_07275).
3) Phosphoribosyl-AMP <=> 5-(5-Phospho-D-ribosylaminoformimino)-1-(5-phosphoribosyl)-imidazole-4-carboxamide. Phosphoribosyl-AMP + H2O <=> 5-(5-Phospho-D-ribosylaminoformimino)-1-(5-phosphoribosyl)-imidazole-4-carboxamide (R04037, EC 3.5.4.19). Catalysed by phosphoribosyl-AMP cyclohydrolase: hisI (CDES_09420).
4) 5-(5-Phospho-D-ribosylaminoformimino)-1-(5-phosphoribosyl)-imidazole-4-carboxamide <=> N-(5'-Phospho-D-1'-ribulosylformimino)-5-amino-1-(5''-phospho-D-ribosyl)-4-imidazolecarboxamide (R04640, EC 5.3.1.16). Catalysed by phosphoribosyl isomerase A: hisA (CDES_09435).
5) N-(5'-Phospho-D-1'-ribulosylformimino)-5-amino-1-(5''-phospho-D-ribosyl)-4-imidazolecarboxamide <=> D-erythro-1-(Imidazol-4-yl)glycerol 3-phosphate. N-(5'-Phospho-D-1'-ribulosylformimino)-5-amino-1-(5''-phospho-D-ribosyl)-4-imidazolecarboxamide + L-Glutamine <=> D-erythro-1-(Imidazol-4-yl)glycerol 3-phosphate + 1-(5'-Phosphoribosyl)-5-amino-4-imidazolecarboxamide + L-Glutamate (R04558, EC 4.3.2.10). Catalysed by imidazole glycerol-phosphate synthase subunit HisF: hisF (CDES_09425); imidazole glycerol-phosphate synthase subunit HisH: hisH (CDES_09440).
6) D-erythro-1-(Imidazol-4-yl)glycerol 3-phosphate <=> 3-(Imidazol-4-yl)-2-oxopropyl phosphate. D-erythro-1-(Imidazol-4-yl)glycerol 3-phosphate <=> 3-(Imidazol-4-yl)-2-oxopropyl phosphate + H2O (R03457, EC 4.2.1.19). Catalysed by imidazoleglycerol-phosphate dehydratase: hisB (CDES_09475).
7) 3-(Imidazol-4-yl)-2-oxopropyl phosphate <=> L-Histidinol phosphate. L-Histidinol phosphate + 2-Oxoglutarate <=> 3-(Imidazol-4-yl)-2-oxopropyl phosphate + L-Glutamate (R03243, EC 2.6.1.9). Catalysed by histidinol-phosphate aminotransferase: pat (CDES_01230), hisC (CDES_09480).
8) L-Histidinol phosphate <=> L-Histidinol. L-Histidinol phosphate + H2O <=> L-Histidinol + Orthophosphate (R03013, EC 3.1.3.15). Catalysed by histidinol-phosphatase: hisN (CDES_04005).
9) L-Histidinol <=> L-Histidinal. L-Histidinol + NAD+ <=> L-Histidinal + NADH + H+ (R03012, EC 1.1.1.23). Catalysed by histidinol dehydrogenase: hisD (CDES_09485).
10) L-Histidinal <=> L-Histidine. L-Histidinal + H2O + NAD+ <=> L-Histidine + NADH + H+ (R01163, EC 1.1.1.23). Catalysed by histidinol dehydrogenase: hisD.

[Reaction sequence 9]
1) L-Aspartate <=> 4-Phospho-L-aspartate. ATP + L-Aspartate <=> ADP + 4-Phospho-L-aspartate (R00480, EC 2.7.2.4). Catalysed by aspartate kinase: lysC (CDES_01365).
2) 4-Phospho-L-aspartate <=> L-Aspartate 4-semialdehyde. L-Aspartate 4-semialdehyde + Orthophosphate + NADP+ <=> 4-Phospho-L-aspartate + NADPH + H+ (R02291, EC 1.2.1.11). Catalysed by aspartate-semialdehyde dehydrogenase: asd (CDES_01370).
3) L-Aspartate 4-semialdehyde <=> (2S,4S)-4-Hydroxy-2,3,4,5-tetrahydrodipicolinate. L-Aspartate 4-semialdehyde + Pyruvate <=> (2S,4S)-4-Hydroxy-2,3,4,5-tetrahydrodipicolinate + H2O (R10147, EC 4.3.3.7). Catalysed by 4-hydroxy-tetrahydrodipicolinate synthase: dapA (CDES_08825), CDES_09455, CDES_12015.

The pathway described above: Metabolic pathways - Corynebacterium deserti
KEGG pathway cdx01100
Class: Pathway map
